PEP-dependent transporter in an organism or community that the file does not name
Subsystem of SRR9220474.asm1 (Gibbons-Lab/2021_microbiome_course_data), a genome-scale metabolic model of an organism or community that the file does not name. It holds 3 reactions and 2 genes.
The model file names no subsystems; reactions are grouped by the subsystem or pathway that their identifiers have in BiGG, VMH, KEGG or MetaCyc, so a group may be only a fragment of its pathway.

- L-fuculose [extracellular space] + Phosphoenolpyruvate [cytosol] → L-Fuculose 1-phosphate [cytosol] + Pyruvate [cytosol]. FUCpts, no gene assigned.
- Alpha D-glucose [extracellular space] + Phosphoenolpyruvate [cytosol] → Alpha-D-glucose 6 phosphate [cytosol] + Pyruvate [cytosol]. GLCADpts, encoded by k141_21_215.
- Phosphoenolpyruvate [cytosol] + D-Sorbitol [extracellular space] → Pyruvate [cytosol] + D-Sorbitol 6-phosphate [cytosol]. D-sorbitol transport via PEP:Pyr PTS, encoded by k141_21_12.